Terpenoid backbone biosynthesis in an organism or community that the file does not name
Subsystem of Prevotella_12 (cgj-tang/MAMBO_MCMC_run), a genome-scale metabolic model of an organism or community that the file does not name. It holds 12 reactions and 8 genes.
The model file names no subsystems; reactions are grouped by the subsystem or pathway that their identifiers have in BiGG, VMH, KEGG or MetaCyc, so a group may be only a fragment of its pathway.

- NADPH + H+ + 1-Hydroxy-2-methyl-2-butenyl 4-diphosphate → H2O + NADP + Isopentenyldiphosphate in the cytosol_0. isopentenyl-diphosphate:NAD(P)+ oxidoreductase (EC 1.17.1.2), encoded by kb|g.2466.peg.576.
- Isopentenyldiphosphate + Geranyldiphosphate → PPi + Farnesyldiphosphate in the cytosol_0. Geranyl-diphosphate:isopentenyl-diphosphate geranyltrans-transferase (EC 2.5.1.10), encoded by unknown gene and ((kb|g.2466.peg.37) or (kb|g.2466.peg.938)) and unknown genes.
- 8 Isopentenyldiphosphate + Farnesyldiphosphate → 8 PPi + Bactoprenyl diphosphate in the cytosol_0. Undecaprenyl diphosphate synthase (EC 2.5.1.31), encoded by unknown gene.
- 3 Isopentenyldiphosphate + Farnesyldiphosphate → 3 PPi + all-trans-Hexaprenyl diphosphate in the cytosol_0. Hexaprenyl-pyrophosphate-synthase (EC 2.5.1.83), encoded by unknown gene.
- Isopentenyldiphosphate + DMAPP → PPi + Geranyldiphosphate in the cytosol_0. Dimethylallyl-diphosphate:isopentenyl-diphosphate (EC 2.5.1.1), encoded by unknown gene and ((kb|g.2466.peg.37) or (kb|g.2466.peg.938)) and unknown genes.
- NADPH + H+ + 1-Hydroxy-2-methyl-2-butenyl 4-diphosphate → H2O + NADP + DMAPP in the cytosol_0. dimethyallyl diphosphate:NADP+ oxidoreductase (EC 1.17.1.2), encoded by kb|g.2466.peg.576.
- NADP + 2-C-methyl-D-erythritol4-phosphate ⇌ NADPH + H+ + 1-deoxy-D-xylulose5-phosphate in the cytosol_0. 1-Deoxy-D-xylulose-5-phosphate isomeroreductase (EC 1.1.1.267), encoded by kb|g.2466.peg.514.
- NADH + H+ + 1-Hydroxy-2-methyl-2-butenyl 4-diphosphate → H2O + NAD + Isopentenyldiphosphate in the cytosol_0. 1-hydroxy-2-methyl-2-(E)-butenyl 4-diphosphate reductase (ipdp) (EC 1.17.1.2), encoded by kb|g.2466.peg.576.
- NADH + H+ + 1-Hydroxy-2-methyl-2-butenyl 4-diphosphate → H2O + NAD + DMAPP in the cytosol_0. 1-hydroxy-2-methyl-2-(E)-butenyl 4-diphosphate reductase (dmpp) (EC 1.17.1.2), encoded by kb|g.2466.peg.576.
- CTP + 2-C-methyl-D-erythritol4-phosphate ⇌ PPi + 4--cytidine5-diphospho-2-C-methyl-D-erythritol in the cytosol_0. CTP: 2-C-Methyl-D-erythritol 4-phosphate cytidylyltransferase (EC 2.7.7.60), encoded by (kb|g.2466.peg.2614) or (kb|g.2466.peg.2301).
- ATP + 4--cytidine5-diphospho-2-C-methyl-D-erythritol ⇌ ADP + 2-phospho-4--cytidine5-diphospho-2-C-methyl-D-erythritol in the cytosol_0. ATP: 4-(Cytidine 5'-diphospho)-2-C-methyl-D-erythritol (EC 2.7.1.148), encoded by kb|g.2466.peg.1614.
- 2-phospho-4--cytidine5-diphospho-2-C-methyl-D-erythritol ⇌ CMP + 2-C-methyl-D-erythritol2-4-cyclodiphosphate in the cytosol_0. 2-Phospho-4-(cytidine 5'-diphospho)-2-C-methyl-D-erythritol (EC 4.6.1.12), encoded by kb|g.2466.peg.2568.

Genes: kb|g.2466.peg.2568, kb|g.2466.peg.1614, kb|g.2466.peg.576, kb|g.2466.peg.514, kb|g.2466.peg.37, kb|g.2466.peg.938, kb|g.2466.peg.2614, kb|g.2466.peg.2301